# Cardiolipin Biosynthesis CL(i-16:0/i-16:0/17:0/a-25:0) (PW546049)

Organism: Mus musculus
Category: Metabolic
Propagated by homology from PW466552

## Summary
Cardiolipin (CL) is an important component of the inner mitochondrial membrane where it constitutes about 20% of the total lipid composition. It is essential for the optimal function of numerous enzymes that are involved in mitochondrial energy metabolism (Wikipedia). Cardiolipin biosynthesis occurs mainly in the mitochondria, but there also exists an alternative synthesis route for CDP-diacylglycerol that takes place in the endoplasmic reticulum. This second route may supplement this pathway. All membrane-localized enzymes are coloured dark green in the image. First, dihydroxyacetone phosphate (or glycerone phosphate) from glycolysis is used by the cytosolic enzyme glycerol-3-phosphate dehydrogenase [NAD(+)] to synthesize sn-glycerol 3-phosphate. Second, the mitochondrial outer membrane enzyme glycerol-3-phosphate acyltransferase esterifies an acyl-group to the sn-1 position of sn-glycerol 3-phosphate to form 1-acyl-sn-glycerol 3-phosphate (lysophosphatidic acid or LPA). Third, the enzyme 1-acyl-sn-glycerol-3-phosphate acyltransferase converts LPA into phosphatidic acid (PA or 1,2-diacyl-sn-glycerol 3-phosphate) by esterifying an acyl-group to the sn-2 position of the glycerol backbone. PA is then transferred to the inner mitochondrial membrane to continue cardiolipin synthesis. Fourth, magnesium-dependent phosphatidate cytidylyltransferase catalyzes the conversion of PA into CDP-diacylglycerol. Fifth, CDP-diacylglycerol--glycerol-3-phosphate 3-phosphatidyltransferase synthesizes phosphatidylglycerophosphate (PGP). Sixth, phosphatidylglycerophosphatase and protein-tyrosine phosphatase dephosphorylates PGP to form phosphatidylglycerol (PG). Last, cardiolipin synthase catalyzes the synthesis of cardiolipin by transferring a phosphatidyl group from a second CDP-diacylglycerol to PG. It requires a divalent metal cation cofactor.

## Proteins
Glycerol-3-phosphate dehydrogenase [NAD(+)], cytoplasmic (Gpd1, P13707); Glycerol-3-phosphate dehydrogenase [NAD(+)], cytoplasmic (Gpd1, Q5DTS5); 1-Acyl-sn-glycerol-3-phosphate acyltransferase epsilon (Agpat5, Q9D1E8); 1-acyl-sn-glycerol-3-phosphate acyltransferase epsilon (Agpat5, Q8CGN6); Phosphatidate cytidylyltransferase 2 (Cds2, Q99L43); Phosphatidate cytidylyltransferase 2 (Cds2, Q6NSU1); CDP-diacylglycerol--glycerol-3-phosphate 3-phosphatidyltransferase, mitochondrial (Pgs1, Q8BHF7); CDP-diacylglycerol--glycerol-3-phosphate 3-phosphatidyltransferase, mitochondrial (Pgs1, Q8R4R7); Phosphatidylglycerophosphatase and protein-tyrosine phosphatase 1 (Ptpmt1, Q66GT5); Phosphatidylglycerophosphatase and protein-tyrosine phosphatase 1 (Ptpmt1, Q9D622); Glycerol-3-phosphate acyltransferase; Cardiolipin synthase

## Genes in the diagram
Gpam, Crls1

## Metabolites
CDP-DG(i-16:0/i-16:0); Coenzyme A; Cytidine monophosphate; Cytidine triphosphate; Dihydroxyacetone phosphate; Glycerol 3-phosphate; Hydrogen Ion; Isohexadecanoyl-CoA; NAD; NADH; PG(16:0/16:0); Phosphate; Pyrophosphate; Water

## Reactions among these elements
1. Dihydroxyacetone phosphate + NADH => Glycerol 3-phosphate + NAD; enzyme: Glycerol-3-phosphate dehydrogenase [NAD(+)], cytoplasmic (Gpd1)